MethanosarcinaBarkeri.mdl (vicru93/Community-scale-metabolic-modelling-in-AD): Terpenoid backbone biosynthesis
Organism: an organism or community that the file does not name
10 reactions and 13 genes.
The model file names no subsystems; reactions are grouped by the subsystem or pathway that their identifiers have in BiGG, VMH, KEGG or MetaCyc, so a group may be only a fragment of its pathway.

1. (R)-Mevalonate:NADP+ oxidoreductase (CoA acylating) (rxn01501_c0), EC 1.1.1.34
   2 NADPH + 2 H+ + HMG-CoA -> 2 NADP + CoA + Mevalonic acid  (cytosol)
   Genes: MethanosarcinaBarkeri.CDS.1562_mRNA and MethanosarcinaBarkeri.CDS.1562

2. ATP:(R)-mevalonate 5-phosphotransferase (rxn01607_c0), EC 2.7.1.36
   ATP + Mevalonic acid -> ADP + H+ + 5-phosphomevalonate  (cytosol)
   Genes: MethanosarcinaBarkeri.CDS.353_mRNA and MethanosarcinaBarkeri.CDS.353

3. rxn40324_c0, EC 4.1.1.99
   ATP + 5-phosphomevalonate -> ADP + Phosphate + CO2 + Isopentenyl phosphate  (cytosol)

4. isopentenyl phosphate kinase (rxn20839_c0), EC 2.7.4.-, 2.7.4.26
   ATP + H+ + Isopentenyl phosphate <-> ADP + Isopentenyldiphosphate  (cytosol)
   Genes: MethanosarcinaBarkeri.CDS.354 and MethanosarcinaBarkeri.CDS.354_mRNA

5. trans,trans-Farnesyl-diphosphate:isopentenyl-diphosphate farnesyltranstransferase (rxn01486_c0), EC 2.5.1.29
   Isopentenyldiphosphate + Farnesyldiphosphate -> PPi + H+ + Geranylgeranyl diphosphate  (cytosol)
   Genes: MethanosarcinaBarkeri.CDS.357 and MethanosarcinaBarkeri.CDS.357_mRNA

6. geranylgeranyl reductase (rxn01487_c0), EC 1.3.1.83
   3 NADPH + 3 H+ + Geranylgeranyl diphosphate <-> 3 NADP + Phytyl diphosphate  (cytosol)
   Genes: MethanosarcinaBarkeri.CDS.325

7. geranylgeranyl-diphosphate:isopentenyl-diphosphate cistransferase (adding 7 isopentenyl units) (rxn16578_c0), EC 2.5.1.89
   7 Isopentenyldiphosphate + Geranylgeranyl diphosphate -> 7 PPi + 7 H+ + (2Z,6Z,10Z,14Z,18Z,22Z,26Z,30E,34E,38E)-3,7,11,15,19,23,27,31,35,39,43-undecamethyltetratetraconta-2,6,10,14,18,22,26,30,34,38,42-undecaen-1-yl diphosphate  (cytosol)
   Genes: MethanosarcinaBarkeri.CDS.2350_mRNA and MethanosarcinaBarkeri.CDS.2350

8. Isopentenyl-diphosphate delta3-delta2-isomerase (rxn00830_c0), EC 5.3.3.2
   Isopentenyldiphosphate <-> DMAPP  (cytosol)
   Genes: MethanosarcinaBarkeri.CDS.355_mRNA and MethanosarcinaBarkeri.CDS.355

9. Dimethylallyl-diphosphate:isopentenyl-diphosphate (rxn01213_c0), EC 2.5.1.1
   Isopentenyldiphosphate + DMAPP -> Geranyldiphosphate + PPi + H+  (cytosol)

10. Geranyl-diphosphate:isopentenyl-diphosphate geranyltrans-transferase (rxn01466_c0), EC 2.5.1.10
   Isopentenyldiphosphate + Geranyldiphosphate -> PPi + H+ + Farnesyldiphosphate  (cytosol)

Genes: MethanosarcinaBarkeri.CDS.357, MethanosarcinaBarkeri.CDS.357_mRNA, MethanosarcinaBarkeri.CDS.355_mRNA, MethanosarcinaBarkeri.CDS.355, MethanosarcinaBarkeri.CDS.1562_mRNA, MethanosarcinaBarkeri.CDS.1562, MethanosarcinaBarkeri.CDS.353_mRNA, MethanosarcinaBarkeri.CDS.353, MethanosarcinaBarkeri.CDS.325, MethanosarcinaBarkeri.CDS.354, MethanosarcinaBarkeri.CDS.354_mRNA, MethanosarcinaBarkeri.CDS.2350_mRNA, MethanosarcinaBarkeri.CDS.2350